One subsystem of Pseudomonas_aeruginosa_M55212_SEED_model (liaochen1988/Source_code_for_Pseudomonas_Metabolomics_Paper), a genome-scale metabolic model of Pseudomonas aeruginosa: 10 reactions and 10 genes.
The model file names no subsystems; reactions are grouped by the subsystem or pathway that their identifiers have in BiGG, VMH, KEGG or MetaCyc, so a group may be only a fragment of its pathway.

- CDP-glucose -> H2O + CDP-4-dehydro-6-deoxy-D-glucose in the cytosol_0. CDPglucose 4,6-hydro-lyase (EC 4.2.1.45), encoded by fig|287.6624.peg.6459.
- H2O + N-Acetyl-D-glucosamine 6-phosphate <-> Acetate + D-Glucosamine phosphate in the cytosol_0. N-Acetyl-D-glucosamine-6-phosphate amidohydrolase (EC 3.5.1.25), encoded by fig|287.6624.peg.1346.
- H2O + D-Glucosamine phosphate -> NH3 + D-fructose-6-phosphate in the cytosol_0. D glucosamine 6 phosphate aminohydrolase ketol isomerizing (EC 3.5.99.6), encoded by fig|287.6624.peg.1345.
- D-Glucosamine1-phosphate <-> D-Glucosamine phosphate in the cytosol_0. D-Glucosamine 1-phosphate 1,6-phosphomutase (EC 5.4.2.10), encoded by fig|287.6624.peg.6043.
- N-Acetyl-D-glucosamine 6-phosphate <-> N-Acetylmannosamine 6-phosphate in the cytosol_0. N-Acetyl-D-glucosamine 6-phosphate 2-epimerase (EC 5.1.3.9), encoded by fig|287.6624.peg.3944.
- NADP + UDP-MurNAc <-> NADPH + H+ + UDP-N-acetylglucosamine enolpyruvate in the cytosol_0. UDP-N-acetylmuramate:NADP+ oxidoreductase (EC 1.1.1.158, 1.3.1.98), encoded by fig|287.6624.peg.2197.
- UDP-N-acetylglucosamine + Phosphoenolpyruvate <-> Phosphate + UDP-N-acetylglucosamine enolpyruvate in the cytosol_0. Phosphoenolpyruvate UDP N acetyl D glucosamine 1 carboxyvinyl transferase (EC 2.5.1.7), encoded by fig|287.6624.peg.3091.
- Acetyl-CoA + D-Glucosamine1-phosphate -> CoA + H+ + N-Acetyl-D-glucosamine1-phosphate in the cytosol_0. Acetyl-CoA:D-glucosamine-1-phosphate N-acetyltransferase (EC 2.3.1.157), encoded by fig|287.6624.peg.7024 and fig|287.6624.peg.7024.
- UTP + N-Acetyl-D-glucosamine1-phosphate <-> PPi + UDP-N-acetylglucosamine in the cytosol_0. UTP:N-acetyl-alpha-D-glucosamine-1-phosphate uridylyltransferase (EC 2.7.7.23), encoded by fig|287.6624.peg.7024 and fig|287.6624.peg.7024.
- UDP-N-acetylglucosamine <-> UDP-N-acetyl-D-galactosamine in the cytosol_0. UDP-N-acetyl-D-glucosamine 4-epimerase (EC 5.1.3.2, 5.1.3.7), encoded by fig|287.6624.peg.933 or fig|287.6624.peg.2027.

Subsystem: Amino sugar and nucleotide sugar metabolism